One subsystem of 1496.2549.PATRIC.KEGGprot.bhi (csbl/cdifficile_diet_interactions), a genome-scale metabolic model of an organism or community that the file does not name: 3 reactions and 4 genes.
The model file names no subsystems; reactions are grouped by the subsystem or pathway that their identifiers have in BiGG, VMH, KEGG or MetaCyc, so a group may be only a fragment of its pathway.
The model names genes by KEGG entries, such as kphy:AOZ06_24390. These are probably homologs, not this organism's own genes.

1. 4-isopropenyl-7-methyloxepan-2-one lactonohydrolase, EC 3.1.1.83
   (4S,7R)-4-Isopropenyl-7-methyl-2-oxo-oxepanone + H2O → (3S)-6-Hydroxy-3-isopropenyl-heptanoate + H+  (cytosol)
   Genes: kphy:AOZ06_24390 or lmoi:VV02_16325

2. Perillyl-alcohol:NAD+ oxidoreductase, EC 1.1.1.144
   Perillyl alcohol + NAD ⇌ Perillaldehyde + NADH + H+  (cytosol)
   Genes: ag:AAC25032

3. Aldehyde:NAD+ oxidoreductase, EC 1.2.1.3
   Perillaldehyde + H2O + NAD ⇌ Perillic acid + NADH + 2 H+  (cytosol)
   Genes: cdc:CD196_2070

Genes: cdc:CD196_2070, kphy:AOZ06_24390, lmoi:VV02_16325, ag:AAC25032

Subsystem: Limonene and pinene degradation